GCF_020709285.1 (pascalaldo/bigg_models_data): Purine and Pyrimidine Biosynthesis
Organism: an organism or community that the file does not name
22 reactions and 31 genes.
The model file names no subsystems; reactions are grouped by the subsystem or pathway that their identifiers have in BiGG, VMH, KEGG or MetaCyc, so a group may be only a fragment of its pathway.

- L-Aspartate + GTP + IMP → N6-(1,2-Dicarboxyethyl)-AMP + GDP + 2 H+ + Phosphate in the cytosol. Adenylosuccinate synthase (EC 6.3.4.4), encoded by CLOINNGCF_020709285_18365.
- N6-(1,2-Dicarboxyethyl)-AMP ⇌ AMP + Fumarate in the cytosol. Adenylsuccinate lyase (EC 4.3.2.2), encoded by CLOINNGCF_020709285_18385.
- (S)-2-[5-Amino-1-(5-phospho-D-ribosyl)imidazole-4-carboxamido]succinate ⇌ 5-Amino-1-(5-Phospho-D-ribosyl)imidazole-4-carboxamide + Fumarate in the cytosol. Adenylosuccinate lyase (EC 4.3.2.2), encoded by CLOINNGCF_020709285_18385.
- 10-Formyltetrahydrofolate + 5-Amino-1-(5-Phospho-D-ribosyl)imidazole-4-carboxamide ⇌ 5-Formamido-1-(5-phospho-D-ribosyl)imidazole-4-carboxamide + 5,6,7,8-Tetrahydrofolate in the cytosol. Phosphoribosylaminoimidazolecarboxamide formyltransferase (EC 2.1.2.3), encoded by CLOINNGCF_020709285_02870.
- H2O + IMP ⇌ 5-Formamido-1-(5-phospho-D-ribosyl)imidazole-4-carboxamide in the cytosol. IMP cyclohydrolase (EC 2.1.2.3, 3.5.4.10), encoded by CLOINNGCF_020709285_02870.
- 10-Formyltetrahydrofolate + N1-(5-Phospho-D-ribosyl)glycinamide ⇌ N2-Formyl-N1-(5-phospho-D-ribosyl)glycinamide + H+ + 5,6,7,8-Tetrahydrofolate in the cytosol. Phosphoribosylglycinamide formyltransferase (EC 2.1.2.2), encoded by CLOINNGCF_020709285_02875.
- ATP + N2-Formyl-N1-(5-phospho-D-ribosyl)glycinamide + L-Glutamine + H2O → ADP + 2-(Formamido)-N1-(5-phospho-D-ribosyl)acetamidine + L-Glutamate + 2 H+ + Phosphate in the cytosol. Phosphoribosylformylglycinamidine synthase (EC 6.3.5.3), encoded by CLOINNGCF_020709285_02895.
- L-Aspartate + Carbamoyl phosphate → N-Carbamoyl-L-aspartate + H+ + Phosphate in the cytosol. Aspartate carbamoyltransferase (EC 2.1.3.2), encoded by CLOINNGCF_020709285_21195 or CLOINNGCF_020709285_21535.
- (S)-Dihydroorotate + H2O ⇌ N-Carbamoyl-L-aspartate + H+ in the cytosol. Dihydroorotase (EC 3.5.2.3), encoded by CLOINNGCF_020709285_13870 or CLOINNGCF_020709285_21200 or CLOINNGCF_020709285_21535.
- ATP + L-Glutamine + H2O + UTP → ADP + CTP + L-Glutamate + 2 H+ + Phosphate in the cytosol. CTP synthase (glutamine) (EC 6.3.4.2), encoded by CLOINNGCF_020709285_18380.
- (S)-Dihydroorotate + Menaquinone 8 → Menaquinol 8 + Orotate in the cytosol. Dihydroorotic acid (menaquinone-8), encoded by CLOINNGCF_020709285_17545.
- Orotidine 5'-phosphate + Diphosphate ⇌ Orotate + 5-Phospho-alpha-D-ribose 1-diphosphate in the cytosol. Orotate phosphoribosyltransferase (EC 2.4.2.10), encoded by CLOINNGCF_020709285_21230.
- L-Glutamine + H2O + 5-Phospho-alpha-D-ribose 1-diphosphate → L-Glutamate + Diphosphate + 5-Phospho-beta-D-ribosylamine in the cytosol. Glutamine phosphoribosyldiphosphate amidotransferase (EC 2.4.2.14), encoded by CLOINNGCF_020709285_02340 or CLOINNGCF_020709285_12140.
- ATP + Glycine + 5-Phospho-beta-D-ribosylamine ⇌ ADP + N1-(5-Phospho-D-ribosyl)glycinamide + H+ + Phosphate in the cytosol. Phosphoribosylglycinamide synthase (EC 6.3.4.13), encoded by CLOINNGCF_020709285_16655.
- ATP + Formate + N1-(5-Phospho-D-ribosyl)glycinamide → ADP + N2-Formyl-N1-(5-phospho-D-ribosyl)glycinamide + H+ + Phosphate in the cytosol. GAR transformylase-T (EC 2.1.2.-), encoded by CLOINNGCF_020709285_21535.
- (S)-Dihydroorotate + O2 → Hydrogen peroxide + Orotate in the cytosol. Dihydoorotic acid dehydrogenase  irreversible (EC 1.3.99.11), encoded by CLOINNGCF_020709285_21215 and CLOINNGCF_020709285_21220.
- H2O + IMP + NAD+ → H+ + NADH + Xanthosine 5'-phosphate in the cytosol. IMP dehydrogenase (EC 1.1.1.205), encoded by CLOINNGCF_020709285_04050 or CLOINNGCF_020709285_05135 or CLOINNGCF_020709285_11325.
- ATP + L-Glutamine + H2O + Xanthosine 5'-phosphate → AMP + L-Glutamate + GMP + 2 H+ + Diphosphate in the cytosol. GMP synthase (EC 6.3.5.2), encoded by CLOINNGCF_020709285_02260 or CLOINNGCF_020709285_11510.
- DATP + GMP ⇌ DADP + GDP in the cytosol. Guanylate kinase  GMPdATP (EC 2.7.4.8), encoded by CLOINNGCF_020709285_07745.
- H+ + Orotidine 5'-phosphate → CO2 + UMP in the cytosol. Orotidine-5'-phosphate decarboxylase (EC 4.1.1.23), encoded by CLOINNGCF_020709285_21225.
- 5-amino-1-(5-phospho-D-ribosyl)imidazole-4-carboxylate + L-Aspartate + ATP → (S)-2-[5-Amino-1-(5-phospho-D-ribosyl)imidazole-4-carboxamido]succinate + ADP + H+ + Phosphate in the cytosol. Phosphoribosylaminoimidazolesuccinocarboxamide synthase (EC 6.3.2.6), encoded by CLOINNGCF_020709285_18390.
- Alpha-D-Ribose 5-phosphate + Uracil ⇌ H2O + Pseudouridine 5 phosphate in the cytosol. YUMP synthetase, encoded by CLOINNGCF_020709285_01465 or CLOINNGCF_020709285_18265 or (CLOINNGCF_020709285_18265 and CLOINNGCF_020709285_20495) or (CLOINNGCF_020709285_04645 and CLOINNGCF_020709285_11720 and CLOINNGCF_020709285_18035).